Terpenoid backbone biosynthesis in Prosthecochloris aestuarii DSM 271
Subsystem of KBase model GCF_000020625.1, a genome-scale metabolic model of Prosthecochloris aestuarii DSM 271. It holds 14 reactions and 8 genes.
The model file names no subsystems; reactions are grouped by the subsystem or pathway that their identifiers have in BiGG, VMH, KEGG or MetaCyc, so a group may be only a fragment of its pathway.

- NADPH + H+ + 1-Hydroxy-2-methyl-2-butenyl 4-diphosphate → H2O + NADP + DMAPP in the cytosol. dimethyallyl diphosphate:NADP+ oxidoreductase (EC 1.17.1.2), encoded by PAES_RS02115.
- Isopentenyldiphosphate ⇌ DMAPP in the cytosol. Isopentenyl-diphosphate delta3-delta2-isomerase (EC 5.3.3.2), encoded by PAES_RS01930.
- Isopentenyldiphosphate + DMAPP → PPi + H+ + Geranyldiphosphate in the cytosol. Dimethylallyl-diphosphate:isopentenyl-diphosphate (EC 2.5.1.1), encoded by PAES_RS01925.
- Isopentenyldiphosphate + Geranyldiphosphate → PPi + H+ + Farnesyldiphosphate in the cytosol. Geranyl-diphosphate:isopentenyl-diphosphate geranyltrans-transferase (EC 2.5.1.10), encoded by PAES_RS01925.
- Isopentenyldiphosphate + Farnesyldiphosphate → PPi + H+ + Geranylgeranyl diphosphate in the cytosol. trans,trans-Farnesyl-diphosphate:isopentenyl-diphosphate farnesyltranstransferase (EC 2.5.1.29), encoded by PAES_RS01925.
- 8 Isopentenyldiphosphate + Farnesyldiphosphate ⇌ 8 PPi + 8 H+ + Bactoprenyl diphosphate in the cytosol. Undecaprenyl diphosphate synthase (EC 2.5.1.31), encoded by PAES_RS02025.
- 3 Isopentenyldiphosphate + Farnesyldiphosphate → 3 PPi + 3 H+ + all-trans-Hexaprenyl diphosphate in the cytosol. (2E,6E)-farnesyl-diphosphate:isopentenyl-diphosphate farnesyltranstransferase (adding 3 isopentenyl units) (EC 2.5.1.83), no gene assigned.
- NADP + 2-C-methyl-D-erythritol4-phosphate ⇌ NADPH + H+ + 1-deoxy-D-xylulose5-phosphate in the cytosol. 1-Deoxy-D-xylulose-5-phosphate isomeroreductase (EC 1.1.1.267), encoded by PAES_RS00585.
- NADH + H+ + 1-Hydroxy-2-methyl-2-butenyl 4-diphosphate → H2O + NAD + DMAPP in the cytosol. 1-hydroxy-2-methyl-2-(E)-butenyl 4-diphosphate reductase (dmpp) (EC 1.17.1.2), encoded by PAES_RS02115.
- NADH + H+ + 1-Hydroxy-2-methyl-2-butenyl 4-diphosphate → H2O + NAD + Isopentenyldiphosphate in the cytosol. isopentenyl-diphosphate:NAD+ oxidoreductase (EC 1.17.1.2), encoded by PAES_RS02115.
- CTP + 2-C-methyl-D-erythritol4-phosphate ⇌ PPi + 4--cytidine5-diphospho-2-C-methyl-D-erythritol in the cytosol. CTP: 2-C-Methyl-D-erythritol 4-phosphate cytidylyltransferase (EC 2.7.7.60), encoded by PAES_RS07310.
- ATP + 4--cytidine5-diphospho-2-C-methyl-D-erythritol ⇌ ADP + H+ + 2-phospho-4--cytidine5-diphospho-2-C-methyl-D-erythritol in the cytosol. ATP:4-(Cytidine 5'-diphospho)-2-C-methyl-D-erythritol 2-phosphotransferase (EC 2.7.1.148), encoded by PAES_RS07950.
- 2-phospho-4--cytidine5-diphospho-2-C-methyl-D-erythritol ⇌ CMP + 2-C-methyl-D-erythritol2-4-cyclodiphosphate in the cytosol. 2-Phospho-4-(cytidine 5'-diphospho)-2-C-methyl-D-erythritol CMP-lyase (cyclizing) (EC 4.6.1.12), encoded by PAES_RS02745.
- NADPH + H+ + 1-Hydroxy-2-methyl-2-butenyl 4-diphosphate → H2O + NADP + Isopentenyldiphosphate in the cytosol. isopentenyl-diphosphate:NAD(P)+ oxidoreductase (EC 1.17.1.2), encoded by PAES_RS02115.

Genes: PAES_RS02115, PAES_RS01925, PAES_RS00585, PAES_RS01930, PAES_RS02745, PAES_RS07950, PAES_RS07310, PAES_RS02025